Glycerophospholipid metabolism in Streptococcus agalactiae GB00663
Subsystem of AGORA2 Streptococcus agalactiae GB00663, a genome-scale metabolic model of Streptococcus agalactiae GB00663, version 2.01. It holds 128 reactions and 40 genes.

reaction | equation | compartment | EC | gene rule | PMID
AIHPDCOATA: 14-methyl-hexa-decanoyl-ACP[acyl-carrier-protein] transferase | 14-methyl-hexa-decanoyl-ACP + CoA ⇌ acyl carrier protein + fa12coa,Anteiso-C17:0 CoA Anteisoheptadecanoyl-CoA | cytosol | 2.3.1.180 | SAG0338_RS120865 or WP_001045399.1 | -
2MBCOATA: 2-methylbutanoyl-CoA[acyl-carrier-protein] transferase | 2-methylbutanoyl-CoA(4-) + acyl carrier protein ⇌ 2-methylbutanoyl-ACP,2-methylbutyryl-ACP + CoA | cytosol | 2.3.1.180 | WP_001045399.1 or SAG0338_RS120865 | -
AIPDCOATA: 12-methyl-tetra-decanoyl-ACP[acyl-carrier-protein] transferase | 12-methyl-tetra-decanoyl-ACP + CoA ⇌ acyl carrier protein + fa4coa,Anteiso-C15:0 CoA Anteisopentadecanoyl-CoA | cytosol | 2.3.1.180 | SAG0338_RS120865 or WP_001045399.1 | -
IBCOATA: 2-methylpropionyl-CoA[acyl-carrier-protein] transferase | acyl carrier protein + isobutyryl-CoA(4-) ⇌ 2-methylpropionyl-ACP,isobutyryl-ACP + CoA | cytosol | 2.3.1.180 | WP_001045399.1 or SAG0338_RS120865 | -
IHDCOATA: 14-methyl-pentadecanoyl-ACP[acyl-carrier-protein] transferase | 14-methyl-pentadecanoyl-ACP + CoA ⇌ acyl carrier protein + fa6coa,Iso-C16:0 CoA Isohexadecanoyl-CoA | cytosol | 2.3.1.180 | SAG0338_RS120865 or WP_001045399.1 | -
IHPDCOATA: 15-methyl-hexa-decanoyl-ACP[acyl-carrier-protein] transferase | 15-methyl-hexa-decanoyl-ACP + CoA ⇌ acyl carrier protein + fa11coa, Iso-C17:0 CoA Isoheptadecanoyl-CoA | cytosol | 2.3.1.180 | WP_001045399.1 or SAG0338_RS120865 | -
IPDCOATA: 13-methyl-tetra-decanoyl-ACP[acyl-carrier-protein] transferase | 13-methyl-tetra-decanoyl-ACP + CoA ⇌ acyl carrier protein + fa3coa,Iso-C15:0 CoA Isopentadecanoyl-CoA | cytosol | 2.3.1.180 | SAG0338_RS120865 or WP_001045399.1 | -
ITDCOATA: 12-methyl-tridecanoyl-ACP[acyl-carrier-protein] transferase | 12-methyl-tridecanoyl-ACP + CoA ⇌ acyl carrier protein + fa1coa,Iso-C14:0 CoA Isotetradecanoyl-CoA | cytosol | 2.3.1.180 | SAG0338_RS120865 or WP_001045399.1 | -
IVCOATA: 3-methylbutanoyl-CoA[acyl-carrier-protein] transferase | acyl carrier protein + Isovaleryl-CoA ⇌ 3-methylbutanoyl-ACP,isovaleryl-ACP + CoA | cytosol | 2.3.1.180 | WP_001045399.1 or SAG0338_RS120865 | -
PMTCOATA: hexadecanoyl-ACP[acyl-carrier-protein] transferase | CoA + Palmitoyl-ACP (n-C16:0ACP) ⇌ acyl carrier protein + Palmitoyl-CoA (n-C16:0CoA) | cytosol | 2.3.1.180 | WP_001045399.1 or SAG0338_RS120865 | -
STCOATA: stearyl-ACP[acyl-carrier-protein] transferase | CoA + Octadecanoyl-ACP (n-C18:0ACP) ⇌ acyl carrier protein + Stearoyl-CoA (n-C18:0CoA) | cytosol | 2.3.1.180 | WP_001045399.1 or SAG0338_RS120865 | -
TDCOATA: tetradecanoyl-ACP[acyl-carrier-protein] transferase | CoA + Myristoyl-ACP (n-C14:0ACP) ⇌ acyl carrier protein + Tetradecanoyl-CoA (n-C14:0CoA) | cytosol | 2.3.1.180 | WP_001045399.1 or SAG0338_RS120865 | -
ACOAAGPAT140: myristoyl-1-acylglycerol-3-phosphate O-acyltransferase | 1-tetradecanoyl-sn-glycerol 3-phosphate + Tetradecanoyl-CoA (n-C14:0CoA) → CoA + 1,2-ditetradecanoyl-sn-glycerol 3-phosphate | cytosol | 2.3.1.51 | SAG0338_RS113915 | -
DASYN140: CDP-diacylglycerol synthetase (n-C14:0) | CTP + H+ + 1,2-ditetradecanoyl-sn-glycerol 3-phosphate → CDP-1,2-ditetradecanoylglycerol + Diphosphate | cytosol | 2.7.7.41 | SAG0338_RS117475 or QOR44_RS09075 | -
PGSA140: Phosphatidylglycerol synthase (n-C14:0) | CDP-1,2-ditetradecanoylglycerol + Glycerol 3-phosphate → CMP + H+ + Phosphatidylglycerophosphate (ditetradecanoyl, n-C14:0) | cytosol | 2.7.8.5 | WP_000976003.1 or SAG0338_RS112530 | -
PGPP140: phosphatidylglycerol phosphate phosphatase (n-C14:0) | H2O + Phosphatidylglycerophosphate (ditetradecanoyl, n-C14:0) → Phosphatidylglycerol (ditetradecanoyl, n-C14:0) + phosphate | cytosol | 3.1.3.27 | SAG0338_RS116340 | -
CLPNS140: myristoyl-cardiolipin synthase | 2 Phosphatidylglycerol (ditetradecanoyl, n-C14:0) ⇌ cardiolipin (tetratetradecanoyl, n-C14:0) + Glycerol | cytosol | 2.7.8.- | SAG0338_RS120130 | -
CLPNS160: palmitoyl-cardiolipin synthase | 2 Phosphatidylglycerol (dihexadecanoyl, n-C16:0) ⇌ cardiolipin (tetrahexadecanoyl, n-C16:0) + Glycerol | cytosol | 2.7.8.- | SAG0338_RS120130 | -
CLPNS180: stearoyl-cardiolipin synthase | 2 Phosphatidylglycerol (dioctadecanoyl, n-C18:0) ⇌ cardiolipin (tetraoctadecanoyl, n-C18:0) + Glycerol | cytosol | 2.7.8.- | SAG0338_RS120130 | -
CLPNSAI15: anteisopentadecanoyl-cardiolipin synthase | 2 Phosphatidylglycerol (12-methyl-tetradecanoyl, anteiso-C15) ⇌ cardiolipin (12-methyl-tetradecanoyl, anteiso-C15) + Glycerol | cytosol | 2.7.8.- | SAG0338_RS120130 | -
CLPNSAI17: anteisoheptadecanoyl-cardiolipin synthase | 2 Phosphatidylglycerol (14-methyl-hexadecanoyl, anteiso-C17) ⇌ cardiolipin (14-methyl-hexadecanoyl, anteiso-C17) + Glycerol | cytosol | 2.7.8.- | SAG0338_RS120130 | -
CLPNSI14: isotetradecanoyl-cardiolipin synthase | 2 Phosphatidylglycerol (12-methyltridecanoyl, iso-C14) ⇌ cardiolipin (12-methyl-tridecanoyl, iso-C14) + Glycerol | cytosol | 2.7.8.- | SAG0338_RS120130 | -
CLPNSI15: isopentadecanoyl-cardiolipin synthase | 2 Phosphatidylglycerol (13-methyltetradecanoyl, iso-C15) ⇌ cardiolipin (13-methyl-tetradecanoyl, iso-C15) + Glycerol | cytosol | 2.7.8.- | SAG0338_RS120130 | -
CLPNSI16: isohexadecanoyl-cardiolipin synthase | 2 Phosphatidylglycerol (14-methylpentadecanoyl, iso-C16) ⇌ cardiolipin (14-methyl-pentadecanoyl, iso-C16) + Glycerol | cytosol | 2.7.8.- | SAG0338_RS120130 | -
CLPNSI17: isoheptadecanoyl-cardiolipin synthase | 2 Phosphatidylglycerol (15-methyl-hexadecanoyl, iso-C17) ⇌ cardiolipin (15-methyl-hexadecanoyl, iso-C17) + Glycerol | cytosol | 2.7.8.- | SAG0338_RS120130 | -
GLYCDx: Glycerol dehydrogenase | Glycerol + NAD+ → glycerone + H+ + NADH | cytosol | 1.1.1.6 | (QOR44_RS09470 or SAG0338_RS118115 or SAG0338_RS116825 or QOR44_RS01865) or (QOR44_RS09470 or QOR44_RS01865 or SAG0338_RS116825 or SAG0338_RS118115) | -
GLYK: Glycerol Kinase | ATP + Glycerol → ADP + Glycerol 3-phosphate + H+ | cytosol | 2.7.1.30 | glpK or SAG0338_RS118405 | -
G3PAT120: glycerol-3-phosphate acyltransferase (C12:0) | Dodecanoyl-ACP (n-C12:0ACP) + Glycerol 3-phosphate → 1-acyl-sn-glycerol 3-phosphate(2-) + acyl carrier protein | cytosol | 2.3.1.15 | WP_001021323.1 or (SAG0338_RS112965 and SAG0338_RS119770) | -
AGPAT120: 1-tetradecanoyl-sn-glycerol 3-phosphate O-acyltransferase (n-C12:0) | 1-acyl-sn-glycerol 3-phosphate(2-) + Dodecanoyl-ACP (n-C12:0ACP) → acyl carrier protein + 1,2-didodecanoyl-sn-glycerol 3-phosphate | cytosol | 2.3.1.51 | SAG0338_RS113915 | -
DASYN120: CDP-diacylglycerol synthetase (n-C12:0) | CTP + H+ + 1,2-didodecanoyl-sn-glycerol 3-phosphate → CDP-1,2-didodecanoylglycerol + Diphosphate | cytosol | 2.7.7.41 | SAG0338_RS117475 or QOR44_RS09075 | -
PGSA120: Phosphatidylglycerol synthase (n-C12:0) | CDP-1,2-didodecanoylglycerol + Glycerol 3-phosphate → CMP + H+ + Phosphatidylglycerophosphate (didodecanoyl, n-C12:0) | cytosol | 2.7.8.5 | SAG0338_RS112530 or WP_000976003.1 | -
PGPP120: phosphatidylglycerol phosphate phosphatase (n-C14:0) | H2O + Phosphatidylglycerophosphate (didodecanoyl, n-C12:0) → Phosphatidylglycerol (didodecanoyl, n-C12:0) + phosphate | cytosol | 3.1.3.27 | SAG0338_RS116340 | -
G3PAT140: glycerol-3-phosphate acyltransferase (C14:0) | Glycerol 3-phosphate + Myristoyl-ACP (n-C14:0ACP) → 1-tetradecanoyl-sn-glycerol 3-phosphate + acyl carrier protein | cytosol | 2.3.1.15 | WP_001021323.1 or (SAG0338_RS112965 and SAG0338_RS119770) | -
AGPAT140: 1-tetradecanoyl-sn-glycerol 3-phosphate O-acyltransferase (n-C14:0) | 1-tetradecanoyl-sn-glycerol 3-phosphate + Myristoyl-ACP (n-C14:0ACP) → acyl carrier protein + 1,2-ditetradecanoyl-sn-glycerol 3-phosphate | cytosol | 2.3.1.51 | SAG0338_RS113915 | -
G3PAT141: glycerol-3-phosphate acyltransferase (C14:1) | Glycerol 3-phosphate + cis-tetradec-7-enoyl-[acyl-carrier protein] (n-C14:1) → 1-tetradec-7-enoyl-sn-glycerol 3-phosphate + acyl carrier protein | cytosol | 2.3.1.15 | WP_001021323.1 or (SAG0338_RS112965 and SAG0338_RS119770) | -
AGPAT141: 1-tetradec-7-enoyl-sn-glycerol 3-phosphate O-acyltransferase (n-C14:1) | 1-tetradec-7-enoyl-sn-glycerol 3-phosphate + cis-tetradec-7-enoyl-[acyl-carrier protein] (n-C14:1) → acyl carrier protein + 1,2-ditetradec-7-enoyl-sn-glycerol 3-phosphate | cytosol | 2.3.1.51 | SAG0338_RS113915 | -
DASYN141: CDP-diacylglycerol synthetase (n-C14:1) | CTP + H+ + 1,2-ditetradec-7-enoyl-sn-glycerol 3-phosphate → CDP-1,2-ditetradec-7-enoylglycerol + Diphosphate | cytosol | 2.7.7.41 | QOR44_RS09075 or SAG0338_RS117475 | -
PGSA141: Phosphatidylglycerol synthase (n-C14:1) | CDP-1,2-ditetradec-7-enoylglycerol + Glycerol 3-phosphate → CMP + H+ + Phosphatidylglycerophosphate (ditetradec-7-enoyl, n-C14:1) | cytosol | 2.7.8.5 | WP_000976003.1 or SAG0338_RS112530 | -
PGPP141: phosphatidylglycerol phosphate phosphatase (n-C14:1) | H2O + Phosphatidylglycerophosphate (ditetradec-7-enoyl, n-C14:1) → Phosphatidylglycerol (ditetradec-7-enoyl, n-C14:1) + phosphate | cytosol | 3.1.3.27 | SAG0338_RS116340 | -
G3PAT160: glycerol-3-phosphate acyltransferase (C16:0) | Glycerol 3-phosphate + Palmitoyl-ACP (n-C16:0ACP) → 1-hexadecanoyl-sn-glycerol 3-phosphate + acyl carrier protein | cytosol | 2.3.1.15 | WP_001021323.1 or (SAG0338_RS112965 and SAG0338_RS119770) | -
ACOAAGPAT160: palmitoyl-1-acylglycerol-3-phosphate O-acyltransferase | 1-hexadecanoyl-sn-glycerol 3-phosphate + Palmitoyl-CoA (n-C16:0CoA) → CoA + 1,2-dihexadecanoyl-sn-glycerol 3-phosphate | cytosol | 2.3.1.51 | SAG0338_RS113915 | -
DASYN160: CDP-diacylglycerol synthetase (n-C16:0) | CTP + H+ + 1,2-dihexadecanoyl-sn-glycerol 3-phosphate → CDP-1,2-dihexadecanoylglycerol + Diphosphate | cytosol | 2.7.7.41 | SAG0338_RS117475 or QOR44_RS09075 | -
PGSA160: Phosphatidylglycerol synthase (n-C16:0) | CDP-1,2-dihexadecanoylglycerol + Glycerol 3-phosphate → CMP + H+ + Phosphatidylglycerophosphate (dihexadecanoyl, n-C16:0) | cytosol | 2.7.8.5 | WP_000976003.1 or SAG0338_RS112530 | -
PGPP160: phosphatidylglycerol phosphate phosphatase (n-C16:0) | H2O + Phosphatidylglycerophosphate (dihexadecanoyl, n-C16:0) → Phosphatidylglycerol (dihexadecanoyl, n-C16:0) + phosphate | cytosol | 3.1.3.27 | SAG0338_RS116340 | -
AGPAT160: 1-hexadecanoyl-sn-glycerol 3-phosphate O-acyltransferase (n-C16:0) | 1-hexadecanoyl-sn-glycerol 3-phosphate + Palmitoyl-ACP (n-C16:0ACP) → acyl carrier protein + 1,2-dihexadecanoyl-sn-glycerol 3-phosphate | cytosol | 2.3.1.51 | SAG0338_RS113915 | -
G3PAT161: glycerol-3-phosphate acyltransferase (C16:1) | Glycerol 3-phosphate + cis-hexadec-9-enoyl-[acyl-carrier protein] (n-C16:1) → 1-hexadec-9-enoyl-sn-glycerol 3-phosphate + acyl carrier protein | cytosol | 2.3.1.15 | WP_001021323.1 or (SAG0338_RS112965 and SAG0338_RS119770) | -
AGPAT161: 1-hexadec-7-enoyl-sn-glycerol 3-phosphate O-acyltransferase (n-C16:1) | 1-hexadec-9-enoyl-sn-glycerol 3-phosphate + cis-hexadec-9-enoyl-[acyl-carrier protein] (n-C16:1) → acyl carrier protein + 1,2-dihexadec-9-enoyl-sn-glycerol 3-phosphate | cytosol | 2.3.1.51 | SAG0338_RS113915 | -
DASYN161: CDP-diacylglycerol synthetase (n-C16:1) | CTP + H+ + 1,2-dihexadec-9-enoyl-sn-glycerol 3-phosphate → CDP-1,2-dihexadec-9-enoylglycerol + Diphosphate | cytosol | 2.7.7.41 | QOR44_RS09075 or SAG0338_RS117475 | -
PGSA161: Phosphatidylglycerol synthase (n-C16:1) | CDP-1,2-dihexadec-9-enoylglycerol + Glycerol 3-phosphate → CMP + H+ + Phosphatidylglycerophosphate (dihexadec-9-enoyl, n-C16:1) | cytosol | 2.7.8.5 | WP_000976003.1 or SAG0338_RS112530 | -
PGPP161: phosphatidylglycerol phosphate phosphatase (n-C16:1) | H2O + Phosphatidylglycerophosphate (dihexadec-9-enoyl, n-C16:1) → Phosphatidylglycerol (dihexadec-9-enoyl, n-C16:1) + phosphate | cytosol | 3.1.3.27 | SAG0338_RS116340 | -
G3PAT180: glycerol-3-phosphate acyltransferase (C18:0) | Glycerol 3-phosphate + Octadecanoyl-ACP (n-C18:0ACP) → 1-octadecanoyl-sn-glycerol 3-phosphate + acyl carrier protein | cytosol | 2.3.1.15 | WP_001021323.1 or (SAG0338_RS112965 and SAG0338_RS119770) | -
ACOAAGPAT180: stearoyl-1-acylglycerol-3-phosphate O-acyltransferase | 1-octadecanoyl-sn-glycerol 3-phosphate + Stearoyl-CoA (n-C18:0CoA) → CoA + 1,2-dioctadecanoyl-sn-glycerol 3-phosphate | cytosol | 2.3.1.51 | SAG0338_RS113915 | -
DASYN180: CDP-diacylglycerol synthetase (n-C18:0) | CTP + H+ + 1,2-dioctadecanoyl-sn-glycerol 3-phosphate → CDP-1,2-dioctadecanoylglycerol + Diphosphate | cytosol | 2.7.7.41 | QOR44_RS09075 or SAG0338_RS117475 | -
PGSA180: Phosphatidylglycerol synthase (n-C18:0) | CDP-1,2-dioctadecanoylglycerol + Glycerol 3-phosphate → CMP + H+ + Phosphatidylglycerophosphate (dioctadecanoyl, n-C18:0) | cytosol | 2.7.8.5 | SAG0338_RS112530 or WP_000976003.1 | -
PGPP180: phosphatidylglycerol phosphate phosphatase (n-C18:0) | H2O + Phosphatidylglycerophosphate (dioctadecanoyl, n-C18:0) → Phosphatidylglycerol (dioctadecanoyl, n-C18:0) + phosphate | cytosol | 3.1.3.27 | SAG0338_RS116340 | -
PSSA180: Phosphatidylserine syntase (n-C18:0) | CDP-1,2-dioctadecanoylglycerol + L-serine → CMP + H+ + phosphatidylserine (dioctadecanoyl, n-C18:0) | cytosol | 2.7.8.8 | - | -
PSD180: Phosphatidylserine decarboxylase (n-C18:0) | H+ + phosphatidylserine (dioctadecanoyl, n-C18:0) → CO2 + phosphatidylethanolamine (dioctadecanoyl, n-C18:0) | cytosol | 4.1.1.65 | - | -
PAPA180: Phosphatidate phosphatase (n-C18:0) | H2O + 1,2-dioctadecanoyl-sn-glycerol 3-phosphate → 1,2-Diacyl-sn-glycerol (dioctadecanoyl, n-C18:0) + phosphate | cytosol | 3.1.3.4 | - | -
DAGK180: diacylglycerol kinase (n-C18:0) | 1,2-Diacyl-sn-glycerol (dioctadecanoyl, n-C18:0) + ATP → ADP + H+ + 1,2-dioctadecanoyl-sn-glycerol 3-phosphate | cytosol | 2.7.1.107 | SAG0338_RS112170 or WP_000744293.1 or WP_000177413.1 or WP_000833757.1 | -
AGPAT180: 1-octadecanoyl-sn-glycerol 3-phosphate O-acyltransferase (n-C18:0) | 1-octadecanoyl-sn-glycerol 3-phosphate + Octadecanoyl-ACP (n-C18:0ACP) → acyl carrier protein + 1,2-dioctadecanoyl-sn-glycerol 3-phosphate | cytosol | 2.3.1.51 | SAG0338_RS113915 | -
G3PAT181: glycerol-3-phosphate acyltransferase (C18:1) | Glycerol 3-phosphate + cis-octadec-11-enoyl-[acyl-carrier protein] (n-C18:1) → 1-octadec-11-enoyl-sn-glycerol 3-phosphate + acyl carrier protein | cytosol | 2.3.1.15 | WP_001021323.1 or (SAG0338_RS112965 and SAG0338_RS119770) | -
AGPAT181: 1-octadec-7-enoyl-sn-glycerol 3-phosphate O-acyltransferase (n-C18:1) | 1-octadec-11-enoyl-sn-glycerol 3-phosphate + cis-octadec-11-enoyl-[acyl-carrier protein] (n-C18:1) → acyl carrier protein + 1,2-dioctadec-11-enoyl-sn-glycerol 3-phosphate | cytosol | 2.3.1.51 | SAG0338_RS113915 | -
DASYN181: CDP-diacylglycerol synthetase (n-C18:1) | CTP + H+ + 1,2-dioctadec-11-enoyl-sn-glycerol 3-phosphate → CDP-1,2-dioctadec-11-enoylglycerol + Diphosphate | cytosol | 2.7.7.41 | QOR44_RS09075 or SAG0338_RS117475 | -
PGSA181: Phosphatidylglycerol synthase (n-C18:1) | CDP-1,2-dioctadec-11-enoylglycerol + Glycerol 3-phosphate → CMP + H+ + Phosphatidylglycerophosphate (dioctadec-11-enoyl, n-C18:1) | cytosol | 2.7.8.5 | SAG0338_RS112530 or WP_000976003.1 | -
PGPP181: phosphatidylglycerol phosphate phosphatase (n-C18:1) | H2O + Phosphatidylglycerophosphate (dioctadec-11-enoyl, n-C18:1) → Phosphatidylglycerol (dioctadec-11-enoyl, n-C18:1) + phosphate | cytosol | 3.1.3.27 | SAG0338_RS116340 | -
G3PATAI15: anteisopentadecanoyl-glycerol-3-phosphate O-acyltransferase | fa4coa,Anteiso-C15:0 CoA Anteisopentadecanoyl-CoA + Glycerol 3-phosphate + H+ → 1-anteisopentadecanoyl-sn-glycerol 3-phosphate (12-methyl-tetradecanoyl, anteiso-C15) + CoA | cytosol | 2.3.1.15 | WP_001021323.1 or (SAG0338_RS119770 and SAG0338_RS112965) | -
ACOAAGPATAI15: anteisopentadecanoyl-1-acylglycerol-3-phosphate O-acyltransferase | 1-anteisopentadecanoyl-sn-glycerol 3-phosphate (12-methyl-tetradecanoyl, anteiso-C15) + fa4coa,Anteiso-C15:0 CoA Anteisopentadecanoyl-CoA → CoA + H+ + 1,2-dianteisopentadecanoyl-sn-glycerol 3-phosphate (12-methyl-tetradecanoyl, anteiso-C15) | cytosol | 2.3.1.51 | SAG0338_RS113915 | -
DASYNAI15: anteisopentadecanoyl-phosphatidate cytidylyltransferase | CTP + H+ + 1,2-dianteisopentadecanoyl-sn-glycerol 3-phosphate (12-methyl-tetradecanoyl, anteiso-C15) → CDP-1,2-dianteisopentadecanoylglycerol (12-methyl-tetradecanoyl, anteiso-C15) + Diphosphate | cytosol | 2.7.7.41 | SAG0338_RS117475 or QOR44_RS09075 | -
PGSAAI15: anteisopentadecanoyl-CDPdiacylglycerolsn-glycerol-3-phosphate 3-phosphatidyltransferase | CDP-1,2-dianteisopentadecanoylglycerol (12-methyl-tetradecanoyl, anteiso-C15) + Glycerol 3-phosphate → CMP + H+ + Phosphatidylglycerophosphate (12-methyl-tetradecanoyl, anteiso-C15) | cytosol | 2.7.8.5 | WP_000976003.1 or SAG0338_RS112530 | -
PGPPAI15: anteisopentadecanoyl-Phosphatidylglycerophosphate phosphohydrolase | H2O + Phosphatidylglycerophosphate (12-methyl-tetradecanoyl, anteiso-C15) → Phosphatidylglycerol (12-methyl-tetradecanoyl, anteiso-C15) + phosphate | cytosol | 3.1.3.27 | SAG0338_RS116340 | -
G3PATAI17: anteisoheptadecanoyl-glycerol-3-phosphate O-acyltransferase | fa12coa,Anteiso-C17:0 CoA Anteisoheptadecanoyl-CoA + Glycerol 3-phosphate → 1-anteisoheptadecanoyl-sn-glycerol 3-phosphate (14-methyl-hexadecanoyl, anteiso-C17) + CoA | cytosol | 2.3.1.15 | WP_001021323.1 or (SAG0338_RS119770 and SAG0338_RS112965) | -
ACOAAGPATAI17: anteisoheptadecanoyl-1-acylglycerol-3-phosphate O-acyltransferase | 1-anteisoheptadecanoyl-sn-glycerol 3-phosphate (14-methyl-hexadecanoyl, anteiso-C17) + fa12coa,Anteiso-C17:0 CoA Anteisoheptadecanoyl-CoA → CoA + 1,2-dianteisoheptadecanoyl-sn-glycerol 3-phosphate (14-methyl-hexadecanoyl, anteiso-C17) | cytosol | 2.3.1.51 | SAG0338_RS113915 | -
DASYNAI17: anteisoheptadecanoyl-phosphatidate cytidylyltransferase | CTP + H+ + 1,2-dianteisoheptadecanoyl-sn-glycerol 3-phosphate (14-methyl-hexadecanoyl, anteiso-C17) → CDP-1,2-dianteisoheptadecanoylglycerol (14-methyl-hexadecanoyl, anteiso-C17) + Diphosphate | cytosol | 2.7.7.41 | SAG0338_RS117475 or QOR44_RS09075 | -
PGSAAI17: anteisoheptadecanoyl-CDPdiacylglycerolsn-glycerol-3-phosphate 3-phosphatidyltransferase | CDP-1,2-dianteisoheptadecanoylglycerol (14-methyl-hexadecanoyl, anteiso-C17) + Glycerol 3-phosphate → CMP + H+ + Phosphatidylglycerophosphate (14-methyl-hexadecanoyl, anteiso-C17) | cytosol | 2.7.8.5 | SAG0338_RS112530 or WP_000976003.1 | -
PGPPAI17: anteisoheptadecanoyl-Phosphatidylglycerophosphate phosphohydrolase | H2O + Phosphatidylglycerophosphate (14-methyl-hexadecanoyl, anteiso-C17) → Phosphatidylglycerol (14-methyl-hexadecanoyl, anteiso-C17) + phosphate | cytosol | 3.1.3.27 | SAG0338_RS116340 | -
PSSAAI17: anteisoheptadecanoyl-CDPdiacylglycerol-serine O-phosphatidyltransferase | CDP-1,2-dianteisoheptadecanoylglycerol (14-methyl-hexadecanoyl, anteiso-C17) + L-serine → CMP + H+ + Phosphatidylserine (14-methyl-hexadecanoyl, anteiso-C17) | cytosol | 2.7.8.8 | - | -
PSDAI17: anteisoheptadecanoyl-phosphatidylserine decarboxylase | H+ + Phosphatidylserine (14-methyl-hexadecanoyl, anteiso-C17) → CO2 + Phosphatidylethanolamine (14-methyl-hexadecanoyl, anteiso-C17) | cytosol | 4.1.1.65 | - | -
PAAI17P: anteisoheptadecanoyl-phosphatidic acid phosphatase | H2O + 1,2-dianteisoheptadecanoyl-sn-glycerol 3-phosphate (14-methyl-hexadecanoyl, anteiso-C17) → 1,2-Dianteisoheptadecanoyl-sn-glycerol + phosphate | cytosol | 3.1.3.4 | - | -
AIHDUDPMG: anteisoheptadecanoyl-UDP-glucosyltransferase (monoglucosyl) | 1,2-Dianteisoheptadecanoyl-sn-glycerol + UDPglucose ⇌ H+ + Monoglucosyl-1,2 dianteisoheptadecanoylglycerol + UDP | cytosol | - | - | -
AIHDUPDG: anteisoheptadecanoyl-UDP-glucosyltransferase (diglucosyl) | Monoglucosyl-1,2 dianteisoheptadecanoylglycerol + UDPglucose ⇌ Diglucosyl-1,2 dianteisoheptadecanoylglycerol + H+ + UDP | cytosol | - | - | -
IAHDGK: anteisoheptadecanoyl-Diacylglycerol kinase | 1,2-Dianteisoheptadecanoyl-sn-glycerol + ATP → ADP + H+ + 1,2-dianteisoheptadecanoyl-sn-glycerol 3-phosphate (14-methyl-hexadecanoyl, anteiso-C17) | cytosol | 2.7.1.107 | WP_000744293.1 or WP_000833757.1 or WP_000177413.1 or SAG0338_RS112170 | -
G3PATI14: isotetradecanoyl-glycerol-3-phosphate O-acyltransferase | Glycerol 3-phosphate + H+ + fa1coa,Iso-C14:0 CoA Isotetradecanoyl-CoA → 1-isotetradecanoyl-sn-glycerol 3-phosphate (12-methyl-tridecanoyl, iso-C14) + CoA | cytosol | 2.3.1.15 | WP_001021323.1 or (SAG0338_RS119770 and SAG0338_RS112965) | -
ACOAAGPATI14: isotetradecanoyl-1-acylglycerol-3-phosphate O-acyltransferase | 1-isotetradecanoyl-sn-glycerol 3-phosphate (12-methyl-tridecanoyl, iso-C14) + fa1coa,Iso-C14:0 CoA Isotetradecanoyl-CoA → CoA + H+ + 1,2-diisotetradecanoyl-sn-glycerol 3-phosphate (12-methyl-tridecanoyl, iso-C14) | cytosol | 2.3.1.51 | SAG0338_RS113915 | -
DASYNI14: isotetradecanoyl-phosphatidate cytidylyltransferase | CTP + H+ + 1,2-diisotetradecanoyl-sn-glycerol 3-phosphate (12-methyl-tridecanoyl, iso-C14) → CDP-1,2-diisotetradecanoylglycerol (12-methyl-tridecanoyl, iso-C14) + Diphosphate | cytosol | 2.7.7.41 | SAG0338_RS117475 or QOR44_RS09075 | -
PGSAI14: isotetradecanoyl-CDPdiacylglycerolsn-glycerol-3-phosphate 3-phosphatidyltransferase | CDP-1,2-diisotetradecanoylglycerol (12-methyl-tridecanoyl, iso-C14) + Glycerol 3-phosphate → CMP + H+ + Phosphatidylglycerophosphate (12-methyltridecanoyl, iso-C14) | cytosol | 2.7.8.5 | WP_000976003.1 or SAG0338_RS112530 | -
PGPPI14: isotetradecanoyl-Phosphatidylglycerophosphate phosphohydrolase | H2O + Phosphatidylglycerophosphate (12-methyltridecanoyl, iso-C14) → Phosphatidylglycerol (12-methyltridecanoyl, iso-C14) + phosphate | cytosol | 3.1.3.27 | SAG0338_RS116340 | -
G3PATI15: isopentadecanoyl-glycerol-3-phosphate O-acyltransferase | Glycerol 3-phosphate + H+ + fa3coa,Iso-C15:0 CoA Isopentadecanoyl-CoA → 1-isopentadecanoyl-sn-glycerol 3-phosphate (13-methyl-tetradecanoyl, iso-C15) + CoA | cytosol | 2.3.1.15 | WP_001021323.1 or (SAG0338_RS119770 and SAG0338_RS112965) | -
ACOAAGPATI15: isopentadecanoyl-1-acylglycerol-3-phosphate O-acyltransferase | 1-isopentadecanoyl-sn-glycerol 3-phosphate (13-methyl-tetradecanoyl, iso-C15) + fa3coa,Iso-C15:0 CoA Isopentadecanoyl-CoA → CoA + H+ + 1,2-diisopentadecanoyl-sn-glycerol 3-phosphate (13-methyl-tetradecanoyl, iso-C15) | cytosol | 2.3.1.51 | SAG0338_RS113915 | -
DASYNI15: isopentadecanoyl-phosphatidate cytidylyltransferase | CTP + H+ + 1,2-diisopentadecanoyl-sn-glycerol 3-phosphate (13-methyl-tetradecanoyl, iso-C15) → CDP-1,2-diisopentadecanoylglycerol (13-methyl-tetradecanoyl, iso-C15) + Diphosphate | cytosol | 2.7.7.41 | QOR44_RS09075 or SAG0338_RS117475 | -
PGSAI15: isopentadecanoyl-CDPdiacylglycerolsn-glycerol-3-phosphate 3-phosphatidyltransferase | CDP-1,2-diisopentadecanoylglycerol (13-methyl-tetradecanoyl, iso-C15) + Glycerol 3-phosphate → CMP + H+ + Phosphatidylglycerophosphate (13-methyltetradecanoyl, iso-C15) | cytosol | 2.7.8.5 | SAG0338_RS112530 or WP_000976003.1 | -
PGPPI15: isopentadecanoyl-Phosphatidylglycerophosphate phosphohydrolase | H2O + Phosphatidylglycerophosphate (13-methyltetradecanoyl, iso-C15) → Phosphatidylglycerol (13-methyltetradecanoyl, iso-C15) + phosphate | cytosol | 3.1.3.27 | SAG0338_RS116340 | -
G3PATI16: isohexadecanoyl-glycerol-3-phosphate O-acyltransferase | Glycerol 3-phosphate + H+ + fa6coa,Iso-C16:0 CoA Isohexadecanoyl-CoA → 1-isohexadecanoyl-sn-glycerol 3-phosphate (14-methyl-pentadecanoyl, iso-C16) + CoA | cytosol | 2.3.1.15 | WP_001021323.1 or (SAG0338_RS119770 and SAG0338_RS112965) | -
ACOAAGPATI16: isohexadecanoyl-1-acylglycerol-3-phosphate O-acyltransferase | 1-isohexadecanoyl-sn-glycerol 3-phosphate (14-methyl-pentadecanoyl, iso-C16) + fa6coa,Iso-C16:0 CoA Isohexadecanoyl-CoA → CoA + H+ + 1,2-diisohexadecanoyl-sn-glycerol 3-phosphate (14-methyl-pentadecanoyl, iso-C16) | cytosol | 2.3.1.51 | SAG0338_RS113915 | -
DASYNI16: isohexadecanoyl-phosphatidate cytidylyltransferase | CTP + H+ + 1,2-diisohexadecanoyl-sn-glycerol 3-phosphate (14-methyl-pentadecanoyl, iso-C16) → CDP-1,2-diisohexadecanoylglycerol (14-methyl-pentadecanoyl, iso-C16) + Diphosphate | cytosol | 2.7.7.41 | SAG0338_RS117475 or QOR44_RS09075 | -
PGSAI16: isohexadecanoyl-CDPdiacylglycerolsn-glycerol-3-phosphate 3-phosphatidyltransferase | CDP-1,2-diisohexadecanoylglycerol (14-methyl-pentadecanoyl, iso-C16) + Glycerol 3-phosphate → CMP + H+ + Phosphatidylglycerophosphate (14-methylpentadecanoyl, iso-C16) | cytosol | 2.7.8.5 | SAG0338_RS112530 or WP_000976003.1 | -
PGPPI16: isohexadecanoyl-Phosphatidylglycerophosphate phosphohydrolase | H2O + Phosphatidylglycerophosphate (14-methylpentadecanoyl, iso-C16) → Phosphatidylglycerol (14-methylpentadecanoyl, iso-C16) + phosphate | cytosol | 3.1.3.27 | SAG0338_RS116340 | -
G3PATI17: isoheptadecanoyl-glycerol-3-phosphate O-acyltransferase | Glycerol 3-phosphate + fa11coa, Iso-C17:0 CoA Isoheptadecanoyl-CoA → 1-isoheptadecanoyl-sn-glycerol 3-phosphate (15-methyl-hexadecanoyl, iso-C17) + CoA | cytosol | 2.3.1.15 | WP_001021323.1 or (SAG0338_RS119770 and SAG0338_RS112965) | -
ACOAAGPATI17: isoheptadecanoyl-1-acylglycerol-3-phosphate O-acyltransferase | 1-isoheptadecanoyl-sn-glycerol 3-phosphate (15-methyl-hexadecanoyl, iso-C17) + fa11coa, Iso-C17:0 CoA Isoheptadecanoyl-CoA → CoA + 1,2-diisoheptadecanoyl-sn-glycerol 3-phosphate (15-methyl-hexadecanoyl, iso-C17) | cytosol | 2.3.1.51 | SAG0338_RS113915 | -
DASYNI17: isoheptadecanoyl-phosphatidate cytidylyltransferase | CTP + H+ + 1,2-diisoheptadecanoyl-sn-glycerol 3-phosphate (15-methyl-hexadecanoyl, iso-C17) → CDP-1,2-diisoheptadecanoylglycerol (15-methyl-hexadecanoyl, iso-C17) + Diphosphate | cytosol | 2.7.7.41 | QOR44_RS09075 or SAG0338_RS117475 | -
PGSAI17: isoheptadecanoyl-CDPdiacylglycerolsn-glycerol-3-phosphate 3-phosphatidyltransferase | CDP-1,2-diisoheptadecanoylglycerol (15-methyl-hexadecanoyl, iso-C17) + Glycerol 3-phosphate → CMP + H+ + Phosphatidylglycerophosphate (15-methyl-hexadecanoyl, iso-C17) | cytosol | 2.7.8.5 | WP_000976003.1 or SAG0338_RS112530 | -
PGPPI17: isoheptadecanoyl-Phosphatidylglycerophosphate phosphohydrolase | H2O + Phosphatidylglycerophosphate (15-methyl-hexadecanoyl, iso-C17) → Phosphatidylglycerol (15-methyl-hexadecanoyl, iso-C17) + phosphate | cytosol | 3.1.3.27 | SAG0338_RS116340 | -
PSSAI17: isoheptadecanoyl-CDPdiacylglycerol-serine O-phosphatidyltransferase | CDP-1,2-diisoheptadecanoylglycerol (15-methyl-hexadecanoyl, iso-C17) + L-serine → CMP + H+ + Phosphatidylserine (15-methyl-hexadecanoyl, iso-C17) | cytosol | 2.7.8.8 | - | -
PSDI17: isoheptadecanoyl-phosphatidylserine decarboxylase | H+ + Phosphatidylserine (15-methyl-hexadecanoyl, iso-C17) → CO2 + Phosphatidylethanolamine (15-methyl-hexadecanoyl, iso-C17) | cytosol | 4.1.1.65 | - | -
PAI17P: isoheptadecanoyl-phosphatidic acid phosphatase | H2O + 1,2-diisoheptadecanoyl-sn-glycerol 3-phosphate (15-methyl-hexadecanoyl, iso-C17) → 1,2-Diisoheptadecanoyl-sn-glycerol + phosphate | cytosol | 3.1.3.4 | - | -
IHDGK: isoheptadecanoyl-Diacylglycerol kinase | 1,2-Diisoheptadecanoyl-sn-glycerol + ATP → ADP + H+ + 1,2-diisoheptadecanoyl-sn-glycerol 3-phosphate (15-methyl-hexadecanoyl, iso-C17) | cytosol | 2.7.1.107 | SAG0338_RS112170 or WP_000744293.1 or WP_000833757.1 or WP_000177413.1 | -
G3PCT: glycerol-3-phosphate cytidylyltransferase | CTP + Glycerol 3-phosphate + H+ → CDPglycerol + Diphosphate | cytosol | 2.7.7.39 | - | -
G3PD1: Glycerol-3-Phosphate Dehydrogenase (NAD) | Glycerol 3-phosphate + NAD+ ⇌ Dihydroxyacetone phosphate + H+ + NADH | cytosol | 1.1.1.94 | SAG0338_RS120565 or SAG0338_RS120565 | -
G3PD2: glycerol-3-phosphate dehydrogenase (NADP) | Glycerol 3-phosphate + NADP+ → Dihydroxyacetone phosphate + H+ + NADPH | cytosol | 1.1.1.94 | SAG0338_RS120565 or SAG0338_RS120565 | -
G3PO: glycerol 3 phosphate oxidase | Glycerol 3-phosphate + O2 → Dihydroxyacetone phosphate + Hydrogen peroxide | cytosol | 1.1.3.21 | glpO or SAG0338_RS118400 | -
APAT: apolipoprotein N acyl transferase | Acetyl-CoA + H2O + 2,3,4,5-Tetrahydrodipicolinate ⇌ N Acetyl L 2 amino 6 oxopimelate + CoA | cytosol | 2.3.1.- | 1154929.3.361.peg | -
CHOLDH: Choline dehydrogenase (NADP) | Choline + NADP+ ⇌ betaine aldehyde + H+ + NADPH | cytosol | - | QOR44_RS07990 or SAG0338_RS119615 or SAG0338_RS117135 or SAG0338_RS119610 | -
CHOLK: Choline Kinase | ATP + Choline → ADP + choline phosphate(1-) + H+ | cytosol | 2.7.1.32 | SAG0338_RS111335 or WP_000659719.1 | -
CTPF6PT: CTP:D-fructose-6-phosphate 1-phosphotransferase | CTP + D-Fructose 6-phosphate ⇌ CDP + D-Fructose 1,6-bisphosphate + H+ | cytosol | - | SAG0338_RS117295 | -
DAGK120: diacylglycerol kinase (n-C12:0) | 1,2-Diacyl-sn-glycerol (didodecanoyl, n-C12:0) + ATP → ADP + H+ + 1,2-didodecanoyl-sn-glycerol 3-phosphate | cytosol | 2.7.1.107 | SAG0338_RS112170 or WP_000744293.1 or WP_000833757.1 or WP_000177413.1 | -
DAGK140: diacylglycerol kinase (n-C14:0) | 1,2-Diacyl-sn-glycerol (ditetradecanoyl, n-C14:0) + ATP → ADP + H+ + 1,2-ditetradecanoyl-sn-glycerol 3-phosphate | cytosol | 2.7.1.107 | SAG0338_RS112170 or WP_000744293.1 or WP_000833757.1 or WP_000177413.1 | -
DAGK141: diacylglycerol kinase (n-C14:1) | 1,2-Diacyl-sn-glycerol (ditetradec-7-enoyl, n-C14:1) + ATP → ADP + H+ + 1,2-ditetradec-7-enoyl-sn-glycerol 3-phosphate | cytosol | 2.7.1.107 | SAG0338_RS112170 or WP_000833757.1 or WP_000177413.1 or WP_000744293.1 | -
DAGK160: diacylglycerol kinase (n-C16:0) | 1,2-Diacyl-sn-glycerol (dihexadecanoyl, n-C16:0) + ATP → ADP + H+ + 1,2-dihexadecanoyl-sn-glycerol 3-phosphate | cytosol | 2.7.1.107 | SAG0338_RS112170 or WP_000744293.1 or WP_000833757.1 or WP_000177413.1 | -
DAGK161: diacylglycerol kinase (n-C16:1) | 1,2-Diacyl-sn-glycerol (dihexadec-9-enoyl, n-C16:1) + ATP → ADP + H+ + 1,2-dihexadec-9-enoyl-sn-glycerol 3-phosphate | cytosol | 2.7.1.107 | WP_000744293.1 or WP_000177413.1 or WP_000833757.1 or SAG0338_RS112170 | -
DAGK181: diacylglycerol kinase (n-C18:1) | 1,2-Diacyl-sn-glycerol (dioctadec-11-enoyl, n-C18:1) + ATP → ADP + H+ + 1,2-dioctadec-11-enoyl-sn-glycerol 3-phosphate | cytosol | 2.7.1.107 | SAG0338_RS112170 or WP_000744293.1 or WP_000833757.1 or WP_000177413.1 | -
EPCTX: Ethanolamine-Phosphate Cytidylyltransferase | (2-Aminoethyl)phosphonate + CTP + H+ → CMP-2-aminoethylphosphonate + Diphosphate | cytosol | 2.7.7.14 | SAG0338_RS116095 | -
IAPDGK: anteisopentadecanoyl-Diacylglycerol kinase | 1,2-Dianteisopentadecanoyl-sn-glycerol + ATP → ADP + H+ + 1,2-dianteisopentadecanoyl-sn-glycerol 3-phosphate (12-methyl-tetradecanoyl, anteiso-C15) | cytosol | 2.7.1.107 | WP_000177413.1 or WP_000833757.1 or WP_000744293.1 or SAG0338_RS112170 | -
IHXDGK: isohexadecanoyl-Diacylglycerol kinase | 1,2-Diisohexadecanoyl-sn-glycerol + ATP → ADP + H+ + 1,2-diisohexadecanoyl-sn-glycerol 3-phosphate (14-methyl-pentadecanoyl, iso-C16) | cytosol | 2.7.1.107 | WP_000177413.1 or WP_000833757.1 or WP_000744293.1 or SAG0338_RS112170 | -
IPDGK: isopentadecanoyl-Diacylglycerol kinase | 1,2-Diisopentadecanoyl-sn-glycerol + ATP → ADP + H+ + 1,2-diisopentadecanoyl-sn-glycerol 3-phosphate (13-methyl-tetradecanoyl, iso-C15) | cytosol | 2.7.1.107 | WP_000833757.1 or WP_000177413.1 or WP_000744293.1 or SAG0338_RS112170 | -
ITDGK: isotetradecanoyl-Diacylglycerol kinase | 1,2-Diisotetradecanoyl-sn-glycerol + ATP → ADP + H+ + 1,2-diisotetradecanoyl-sn-glycerol 3-phosphate (12-methyl-tridecanoyl, iso-C14) | cytosol | 2.7.1.107 | WP_000177413.1 or WP_000833757.1 or WP_000744293.1 or SAG0338_RS112170 | -
LPCHOL23AM: Lysolecithin 2,3-acylmutase | 2-Acyl-Sn-Glycero-3-Phosphocholine ⇌ lysophosphatidylcholine | cytosol | - | glmM or SAG0338_RS113400 | -
MEAPCT: CTP:N-methylethanolamine-phosphate cytidylyltransferase | N-methylethanolaminium phosphate(1-) + CTP + H+ ⇌ CDP-N-methylethanolamine + Diphosphate | cytosol | - | WP_001865311.1 or SAG0338_RS111800 | -
PETHCT: Phosphoethanolamine Cytidyltransferase | CTP + O-phosphonatoethanaminium(1-) + H+ → CDP-ethanolamine(1-) + Diphosphate | cytosol | 2.7.7.14 | SAG0338_RS116095 | -
AGLPET: Alkyl Acylglycerol Phosphoethanolamine Transferase | 1-alkyl 2-acylglycerol + CDP-ethanolamine(1-) + H+ → 1-alkyl 2-acylglycerol 3-phosphoethanolamine + CMP + H2O | cytosol | - | SAG0338_RS118330 or mraY | -

Genes: WP_001045399.1, SAG0338_RS120865, SAG0338_RS113915, SAG0338_RS118330, mraY, 1154929.3.361.peg, QOR44_RS07990, SAG0338_RS119615, SAG0338_RS117135, SAG0338_RS119610, SAG0338_RS111335, WP_000659719.1, SAG0338_RS120130, SAG0338_RS117295, SAG0338_RS112170, WP_000744293.1, WP_000833757.1, WP_000177413.1, SAG0338_RS117475, QOR44_RS09075, SAG0338_RS116095, WP_001021323.1, SAG0338_RS112965, SAG0338_RS119770, SAG0338_RS120565, glpO, SAG0338_RS118400, QOR44_RS09470, SAG0338_RS118115, SAG0338_RS116825, QOR44_RS01865, glpK, SAG0338_RS118405, glmM, SAG0338_RS113400, WP_001865311.1, SAG0338_RS111800, SAG0338_RS116340, SAG0338_RS112530, WP_000976003.1